Cardiolipin Biosynthesis CL(11:0/i-13:0/23:0/25:0) (SMP0187306)

Organism: Homo sapiens
Category: Metabolite Pathway / Metabolic

Summary:
Cardiolipin (CL) is an important component of the inner mitochondrial membrane where it constitutes about 20% of the total lipid composition. It is essential for the optimal function of numerous enzymes that are involved in mitochondrial energy metabolism (Wikipedia). Cardiolipin biosynthesis occurs mainly in the mitochondria, but there also exists an alternative synthesis route for CDP-diacylglycerol that takes place in the endoplasmic reticulum. This second route may supplement this pathway. All membrane-localized enzymes are coloured dark green in the image. First, dihydroxyacetone phosphate (or glycerone phosphate) from glycolysis is used by the cytosolic enzyme glycerol-3-phosphate dehydrogenase [NAD(+)] to synthesize sn-glycerol 3-phosphate. Second, the mitochondrial outer membrane enzyme glycerol-3-phosphate acyltransferase esterifies an acyl-group to the sn-1 position of sn-glycerol 3-phosphate to form 1-acyl-sn-glycerol 3-phosphate (lysophosphatidic acid or LPA). Third, the enzyme 1-acyl-sn-glycerol-3-phosphate acyltransferase converts LPA into phosphatidic acid (PA or 1,2-diacyl-sn-glycerol 3-phosphate) by esterifying an acyl-group to the sn-2 position of the glycerol backbone. PA is then transferred to the inner mitochondrial membrane to continue cardiolipin synthesis. Fourth, magnesium-dependent phosphatidate cytidylyltransferase catalyzes the conversion of PA into CDP-diacylglycerol. Fifth, CDP-diacylglycerol--glycerol-3-phosphate 3-phosphatidyltransferase synthesizes phosphatidylglycerophosphate (PGP). Sixth, phosphatidylglycerophosphatase and protein-tyrosine phosphatase dephosphorylates PGP to form phosphatidylglycerol (PG). Last, cardiolipin synthase catalyzes the synthesis of cardiolipin by transferring a phosphatidyl group from a second CDP-diacylglycerol to PG. It requires a divalent metal cation cofactor.

References:
PMID 16678169, PMID 21173190, PMID 22409430, PMID 16460752, PMID 24549054, PMID 7772607, PMID 14702039, PMID 17974005